One subsystem of 471876.6 (emmamglass/Bacterial_Pathogens_GENRE_Database), a genome-scale metabolic model of Streptococcus pyogenes NZ131: 14 reactions and 17 genes.
The model file names no subsystems; reactions are grouped by the subsystem or pathway that their identifiers have in BiGG, VMH, KEGG or MetaCyc, so a group may be only a fragment of its pathway.
Gene identifiers with a prefix, such as spy:SPy_1576, appear to be sequence matches in KEGG and can belong to other species.

- H2O + Phosphoenolpyruvate + D-Erythrose4-phosphate -> Phosphate + DAHP in the cytosol. Dahpsyn-Rxn.N (EC 2.5.1.54, 4.1.2.15), encoded by spy:SPy_1576.
- DAHP -> 5-Dehydroquinate + Phosphate in the cytosol. 3-Dehydroquinate-Synthase-Rxn.D (EC 4.2.3.4), encoded by soz:Spy49_1221.
- 5-Dehydroquinate <-> H2O + 3-Dehydroshikimate in the cytosol. 3-DEHYDROQUINATE-DEHYDRATASE-RXN (EC 4.2.1.10), encoded by spy:SPy_0809.
- Shikimate + NADP <-> 3-Dehydroshikimate + NADPH + H+ in the cytosol. Shikimate 5-Dehydrogenase (EC 1.1.1.25, 1.1.1.282), encoded by spy:SPy_1584 or soz:Spy49_0450.
- Pretyrosine + H+ -> L-Phenylalanine + H2O + CO2 in the cytosol. L-Arogenate hydro-lyase (decarboxylating) (EC 4.2.1.51, 4.2.1.91), encoded by pge:LG71_10090 or vow:A9237_17550 or dho:Dia5BBH33_14200 or mpri:MP3633_1170.
- Oxaloacetate + Pretyrosine <-> L-Aspartate + Prephenate in the cytosol. L-arogenate:2-oxoglutarate aminotransferase (EC 2.6.1.57, 2.6.1.78), encoded by mdv:C5Q96_00430.
- Prephenate + H+ -> Phenylpyruvate + H2O + CO2 in the cytosol. Prephenate Dehydratase (EC 4.2.1.51, 4.2.1.91), encoded by pge:LG71_10090 or vow:A9237_17550 or dho:Dia5BBH33_14200 or mpri:MP3633_1170.
- ATP + Shikimate <-> ADP + H+ + 3-phosphoshikimate in the cytosol. ATP:shikimate 3-phosphotransferase (EC 2.7.1.71), encoded by spg:SpyM3_1026.
- 3-phosphoshikimate + Phosphoenolpyruvate -> 5-O--1-Carboxyvinyl-3-phosphoshikimate + Phosphate in the cytosol. 3-Phosphoshikimate 1-Carboxyvinyltransferase (EC 2.5.1.19), encoded by soz:Spy49_1075c.
- 5-O--1-Carboxyvinyl-3-phosphoshikimate -> Phosphate + Chorismate in the cytosol. Chorismate Synthase (EC 4.2.3.5), encoded by soz:Spy49_0635.
- Chorismate + L-Glutamine -> Pyruvate + L-Glutamate + H+ + Anthranilate in the cytosol. ANS (EC 4.1.3.27), encoded by sen:SACE_5354 or soz:Spy49_1654.
- Anthranilate + PRPP -> N-5-phosphoribosyl-anthranilate + PPi + H+ in the cytosol. ANPRT (EC 2.4.2.18), encoded by daa:AKL17_1428.
- NH3 + Chorismate -> H2O + Pyruvate + H+ + Anthranilate in the cytosol. Chorismate Pyruvate-Lyase (Amino-Accepting; Anthranilate-Forming) (EC 4.1.3.27), encoded by sen:SACE_5354 or soz:Spy49_1654.
- Chorismate -> Prephenate in the cytosol. Chorismate Mutase (EC 5.4.99.5), encoded by spy:SPy_0722.

Genes: spy:SPy_1576, pge:LG71_10090, vow:A9237_17550, dho:Dia5BBH33_14200, mpri:MP3633_1170, daa:AKL17_1428, sen:SACE_5354, soz:Spy49_1654, mdv:C5Q96_00430, soz:Spy49_1221, spy:SPy_1584, soz:Spy49_0450, soz:Spy49_1075c, spy:SPy_0722, spy:SPy_0809, spg:SpyM3_1026, soz:Spy49_0635

Subsystem: Phenylalanine, tyrosine and tryptophan biosynthesis